One subsystem of 1419876.0 (lanl/friendlyNets), a genome-scale metabolic model of Blastomonas sp. CACIA14H2: 4 reactions and 3 genes.
The model file names no subsystems; reactions are grouped by the subsystem or pathway that their identifiers have in BiGG, VMH, KEGG or MetaCyc, so a group may be only a fragment of its pathway.

1. rxn46365_c0, EC 6.3.2.29
   [L-4-(L-arginin-2-N-yl)aspartate]3 + ATP + L-Aspartate ⇌ cyanophycin primer-L-aspartate + ADP + Phosphate + H+  (cytosol)
   Genes: ESZ86421.1

2. rxn46344_c0, EC 6.3.2.30
   ATP + L-Arginine + cyanophycin primer-L-aspartate ⇌ ADP + Phosphate + [L-4-(L-arginin-2-N-yl)aspartic acid]n  (cytosol)
   Genes: ESZ86421.1

3. CphA (ambiguous), EC 6.3.2.29
   [L-4-(L-arginin-2-N-yl)aspartic acid]n + ATP + L-Aspartate ⇌ Cyanophycin-aspartate + ADP + Phosphate  (cytosol)
   Genes: ESZ86421.1

4. rxn42177_c0, EC 3.4.15.6
   H2O + [L-4-(L-arginin-2-N-yl)aspartic acid]n ⇌ (2S)-2-{[(3S)-3-azaniumyl-3-carboxylatopropanoyl]amino}-5-{[azaniumyl(imino)methyl]amino}pentanoate  (cytosol)
   Genes: ESZ87269.1 or ESZ86420.1

Subsystem: cyanophycin metabolism